One subsystem of Path2Models BMID000000141946, a genome-scale metabolic model of Spirochaeta caldaria (strain ATCC 51460 / DSM 7334 / H1): 19 reactions and 43 genes.
The model assigns no subsystems; reactions are grouped by the KEGG pathway of their KEGG reaction, so a group may be only a fragment of its pathway. Arrows are two-way because the pipeline did not curate directions.

1. D-fructose-1,6-bisphosphate D-glyceraldehyde-3-phosphate-lyase (glycerone-phosphate-forming), EC 4.1.2.13
   D-fructofuranose 1,6-bisphosphate(4-) ⇌ D-glyceraldehyde 3-phosphate + glycerone phosphate  (intracellular)
   Genes: Spica_1695 or MetaCyc_GHIK_1744_MONOMER
   KEGG R01068, R01070

2. ATP:D-fructose-6-phosphate 1-phosphotransferase, EC 2.7.1.11
   H(+) + D-fructofuranose 1,6-bisphosphate(4-) + ADP ⇌ ATP + beta-D-fructofuranose 6-phosphate(2-)  (intracellular)
   Genes: Spica_0182 or Spica_2066 or MetaCyc_GHIK_680_MONOMER or MetaCyc_GHIK_183_MONOMER or MetaCyc_GHIK_2121_MONOMER
   KEGG R00756, R04779

3. D-Fructose-1,6-bisphosphate 1-phosphohydrolase, EC 3.1.3.11
   H2O + D-fructofuranose 1,6-bisphosphate(4-) ⇌ beta-D-fructofuranose 6-phosphate(2-) + phosphate  (intracellular)
   Genes: Spica_0182 or Spica_2066
   KEGG R00762, R04780

4. 3-Phosphoserine:2-oxoglutarate aminotransferase, EC 2.6.1.52
   2-oxoglutarate + O-phospho-L-serine ⇌ 3-phospho-hydroxypyruvate + L-glutamate  (intracellular)
   Genes: Spica_2575 or MetaCyc_GHIK_2633_MONOMER
   KEGG R04173

5. 3-Phospho-D-glycerate:NAD+ 2-oxidoreductase, EC 1.1.1.95
   H(+) + NADH(2-) + 3-phospho-hydroxypyruvate ⇌ 3-phospho-D-glycerate + NAD(+)  (intracellular)
   Genes: Spica_2574 or MetaCyc_GHIK_2632_MONOMER
   KEGG R01513

6. 2-Phospho-D-glycerate 2,3-phosphomutase, EC 5.4.2.1, 5.4.2.4
   3-phospho-D-glycerate ⇌ 2-phospho-D-glycerate  (intracellular)
   Genes: Spica_0862 or Spica_1782 or Spica_2591 or MetaCyc_GHIK_1831_MONOMER or MetaCyc_GHIK_2649_MONOMER or MetaCyc_GHIK_890_MONOMER
   KEGG R01518

7. 2-phospho-D-glycerate hydro-lyase (phosphoenolpyruvate-forming), EC 4.2.1.11
   H2O + phosphoenolpyruvate ⇌ 2-phospho-D-glycerate  (intracellular)
   Genes: Spica_0549 or MetaCyc_GHIK_569_MONOMER
   KEGG R00658

8. (S)-malate:NAD+ oxidoreductase, EC 1.1.1.299, 1.1.1.37, 1.1.1.38
   H(+) + NADH(2-) + oxaloacetate ⇌ NAD(+) + (S)-malate  (intracellular)
   KEGG R00342

9. O-phospho-L-serine phosphohydrolase, EC 3.1.3.2, 3.1.3.26, 3.1.3.3, 3.1.3.8
   H2O + O-phospho-L-serine ⇌ L-serine + phosphate  (intracellular)
   Genes: Spica_0560 or MetaCyc_GHIK_580_MONOMER
   KEGG R00582

10. L-Serine:glyoxylate aminotransferase, EC 2.6.1.45
   L-serine + glyoxylate ⇌ glycine + 3-hydroxypyruvate  (intracellular)
   Genes: Spica_1210 or Spica_0118
   KEGG R00588

11. 5,10-Methylenetetrahydrofolate:glycine hydroxymethyltransferase, EC 2.1.2.1
   (6R)-5,10-methylenetetrahydrofolate + H2O + glycine ⇌ L-serine + (6S)-5,6,7,8-tetrahydrofolate  (intracellular)
   Genes: Spica_0118 or Spica_2357 or MetaCyc_GHIK_119_MONOMER
   KEGG R00945

12. 5,10-methylenetetrahydromethanopterin:glycine hydroxymethyltransferase, EC 2.1.2.-, 2.1.2.1
   H2O + glycine + 5,10-methylenetetrahydromethanopterin(3-) ⇌ L-serine + 5,6,7,8-tetrahydromethanopterin(3-)  (intracellular)
   Genes: Spica_0118
   KEGG R09099

13. carbon monoxide dehydrogenase/acetyl-CoA synthase (CODH/ACS), EC 1.2.7.4, 1.2.99.2, 2.1.1.245, 2.3.1.-, 2.3.1.169
   H(+) + acetyl-CoA(4-) + 5,6,7,8-tetrahydromethanopterin(3-) ⇌ CoA + 5-methyl-5,6,7,8-tetrahydromethanopterin + carbon monoxide(1+)  (intracellular)
   Genes: Spica_0615 or Spica_1450
   KEGG R09096

14. acetyl-CoA:phosphate acetyltransferase, EC 2.3.1.8
   CoA + acetyl phosphate(2-) ⇌ acetyl-CoA(4-) + phosphate  (intracellular)
   Genes: Spica_1147 or MetaCyc_GHIK_1185_MONOMER
   KEGG R00230

15. Acetate:CoA ligase (AMP-forming), EC 6.2.1.1
   diphosphate(3-) + AMP + acetyl-CoA(4-) ⇌ CoA + acetate + ATP  (intracellular)
   Genes: Spica_2323
   KEGG R00235

16. ATP:acetate phosphotransferase, EC 2.7.2.1, 2.7.2.15
   acetyl phosphate(2-) + ADP ⇌ acetate + ATP  (intracellular)
   Genes: Spica_2367 or MetaCyc_GHIK_730_MONOMER or MetaCyc_GHIK_2424_MONOMER
   KEGG R00315

17. pyruvate:ferredoxin 2-oxidoreductase (CoA-acetylating), EC 1.2.7.-, 1.2.7.1
   H(+) + CO(2) + reduced ferredoxin + acetyl-CoA(4-) ⇌ CoA + oxidized ferredoxin + pyruvate  (intracellular)
   Genes: Spica_1707 or Spica_1708 or Spica_1709 or Spica_1710 or Spica_1982 or Spica_1983 or Spica_2484 or MetaCyc_GHIK_2693_MONOMER
   KEGG R01196

18. ATP:pyruvate,water phosphotransferase, EC 2.7.9.2
   H2O + pyruvate + ATP ⇌ 2 H(+) + AMP + phosphoenolpyruvate + phosphate  (intracellular)
   Genes: Spica_0776
   KEGG R00199

19. phosphate:oxaloacetate carboxy-lyase (adding phosphate;phosphoenolpyruvate-forming), EC 4.1.1.31
   H(+) + oxaloacetate + phosphate ⇌ CO(2) + H2O + phosphoenolpyruvate  (intracellular)
   Genes: Spica_2387
   KEGG R00345

Subsystem: Methane metabolism